glutathione-mediated detoxification II in an organism or community that the file does not name
Subsystem of filtered-Reactions.tbl (DriesClose/Validation-PaRMMoSaHN), a genome-scale metabolic model of an organism or community that the file does not name. It holds 7 reactions and 3 genes.

- H2O + L-Cysteine => H+ + Pyruvate + NH3 + H2S in the cytosol. L-Cysteine hydrogen-sulfide-lyase (deaminating; pyruvate-forming) (EC 4.4.1.1, 4.2.1.15), encoded by MAHDIM_00730 or MAHDIM_04655 or MAHDIM_11165.
- H2O + L-Cystine <=> Pyruvate + NH3 + Thiocysteine in the cytosol. L-Cystine L-Cysteine-lyase (deaminating) (EC 4.4.1.1, 4.2.1.15), encoded by MAHDIM_00730 or MAHDIM_04655 or MAHDIM_11165.
- H2O + Cystathionine => Pyruvate + NH3 + Homocysteine in the cytosol. Cystathionine L-homocysteine-lyase (deaminating) (EC 4.4.1.13, 4.4.1.6, 4.4.1.8), encoded by MAHDIM_00730 or MAHDIM_04655.
- H2O + Selenocystathionine => Pyruvate + NH3 + Selenohomocysteine in the cytosol. Selenocystathionine L-homocysteine-lyase (deaminating) (EC 4.4.1.13, 4.4.1.6, 4.4.1.8), encoded by MAHDIM_00730 or MAHDIM_04655.
- H2O + H+ + S-Alkyl-L-cysteine => Pyruvate + NH3 + Alkyl thiol in the cytosol. S-Alkyl-L-cysteine alkylthiol-lyase (deaminating) (EC 4.4.1.13, 4.4.1.6, 4.4.1.8), encoded by MAHDIM_00730 or MAHDIM_04655.
- H2O + H+ + S-Aryl-L-cysteine => Pyruvate + NH3 + RSH in the cytosol. RS-CH2-CH(NH3+)COO- thiol-lyase (deaminating) (EC 4.4.1.13, 4.4.1.6, 4.4.1.8), encoded by MAHDIM_00730 or MAHDIM_04655.
- H2O + (2R)-2-azaniumyl-4-{[(2R)-2-azaniumyl-2-carboxylatoethyl]sulfanyl}butanoate => Pyruvate + NH3 + Homocysteine in the cytosol. L-cystathionine L-homocysteine-lyase (deaminating; pyruvate-forming) (EC 4.4.1.13, 4.4.1.6, 4.4.1.8), encoded by MAHDIM_00730 or MAHDIM_04655.